One subsystem of 1496.5990.PATRIC.KEGGprot.bhi (csbl/cdifficile_diet_interactions), a genome-scale metabolic model of an organism or community that the file does not name: 3 reactions and 6 genes.
The model file names no subsystems; reactions are grouped by the subsystem or pathway that their identifiers have in BiGG, VMH, KEGG or MetaCyc, so a group may be only a fragment of its pathway.
Identifiers like nth:Nther_1881 are KEGG genes, often of other species, which seem to stand in for this genome's matching genes.

reaction | equation | compartment | EC | gene rule | PMID
Acyl-Coa Oxidase | O2 + Hexanoyl-CoA → (2E)-Hexenoyl-CoA + H2O2 | cytosol | 1.3.3.6 | nth:Nther_1881 or cdf:CD630_10540 or acac:EYQ97_00785 or ctc:CTC_01387 or psyt:DSAG12_01122 or fnu:FN1424 | -
Acyl-Coa Oxidase | Myristoyl-CoA + O2 → (2E)-Tetradecenoyl-CoA + H2O2 | cytosol | 1.3.3.6 | psyt:DSAG12_01122 | -
Acyl-Coa Oxidase | O2 + Palmitoyl-CoA → (2E)-Hexadecenoyl-CoA + H2O2 | cytosol | 1.3.3.6 | psyt:DSAG12_01122 | -

Subsystem: fatty acid beta-oxidation II (peroxisome)